One subsystem of 1236518.6 (emmamglass/ProbioticsAndWomensHealth), a genome-scale metabolic model of Prevotella scopos JCM 17725: 6 reactions and 11 genes.
The model file names no subsystems; reactions are grouped by the subsystem or pathway that their identifiers have in BiGG, VMH, KEGG or MetaCyc, so a group may be only a fragment of its pathway.
The model names genes by KEGG entries, such as sri:SELR_pSRC200810. These are probably homologs, not this organism's own genes.

- H2O2 + 2 GSH → 2 H2O + Oxidized glutathione in the cytosol. GLUTATHIONE PEROXIDASE 6 (EC 1.11.1.9), encoded by sri:SELR_pSRC200810 or pmz:HMPREF0659_A5940 or pmz:HMPREF0659_A5081 or sgn:SGRA_3935 or pmz:HMPREF0659_A6901.
- R-S-Glutathione + H2O ⇌ R-S-Cysteinylglycine + L-Glutamate in the cytosol. (5-Glutamyl)-peptide:amino-acid 5-glutamyltransferase (EC 2.3.2.2), encoded by hpaz:K756_11830.
- H2O + GSH ⇌ L-Glutamate + Cys-Gly in the cytosol. Glutathione Gamma-Glutamylaminopeptidase (EC 2.3.2.2, 3.4.19.13), encoded by hpaz:K756_11830.
- Cys-Gly + H2O ⇌ L-Cysteine + Glycine in the cytosol. L-cysteinylglycine dipeptidase (EC 3.4.11.1, 3.4.11.2, 3.4.11.23), encoded by tid:Thein_1728 or pje:CRM71_05835 or asx:CDL62_03600 or nco:AAW31_09975 or pmz:HMPREF0659_A6768.
- R-S-Cysteinylglycine + H2O ⇌ Glycine + R-S-Alanine in the cytosol. Cytosol Aminopeptidase (EC 3.4.11.1, 3.4.11.2, 3.4.11.23), encoded by tid:Thein_1728 or pje:CRM71_05835 or asx:CDL62_03600 or nco:AAW31_09975 or pmz:HMPREF0659_A6768.
- L-Amino acid + GSH ⇌ (5-L-Glutamyl)-L-amino acid + Cys-Gly in the cytosol. Glutathione:L-Amino-Acid 5-Glutamyltransferase (EC 2.3.2.2), encoded by hpaz:K756_11830.

Subsystem: Glutathione metabolism